Pentose phosphate pathway in an organism or community that the file does not name
Subsystem of iCTH664 (maranasgroup/iCTH669), a genome-scale metabolic model of an organism or community that the file does not name. It holds 5 reactions and 7 genes.
The model file names no subsystems; reactions are grouped by the subsystem or pathway that their identifiers have in BiGG, VMH, KEGG or MetaCyc, so a group may be only a fragment of its pathway.

- Glyceraldehyde3 phosphate c + Sedoheptulose7 phosphate c ⇌ ribose 5 phosphate c + D Xylulose5 phosphate c in the cytosol. Transketolase (EC 2.2.1.1), encoded by GenBank_Transketolase_domain__containing_protein_Clo1313_0074 or GenBank_Transketolase_domain__containing_protein_Clo1313_0075 or GenBank_Transketolase_domain__containing_protein_Clo1313_0295 or GenBank_Transketolase_central_region_Clo1313_0296.
- ribose 5 phosphate c ⇌ D Ribulose 5 phosphate c in the cytosol. Ribose-5-phosphate isomerase (EC 5.3.1.6), encoded by GenBank_sugar__phosphate_isomerase,_RpiB/LacA/LacB_family_Clo1313_0184.
- D Ribulose 5 phosphate c ⇌ D Xylulose5 phosphate c in the cytosol. Ribulose 5-phosphate 3-epimerase (EC 5.1.3.1), encoded by GenBank_ribulose__phosphate_3__epimerase_Clo1313_1661.
- D fructose 6 phosphate c + Glyceraldehyde3 phosphate c ⇌ D Erythrose4 phosphate c + D Xylulose5 phosphate c in the cytosol. Transketolase (EC 2.2.1.1), encoded by GenBank_Transketolase_domain__containing_protein_Clo1313_0074 or GenBank_Transketolase_domain__containing_protein_Clo1313_0075 or GenBank_Transketolase_domain__containing_protein_Clo1313_0295 or GenBank_Transketolase_central_region_Clo1313_0296.
- Sedoheptulose 1 7 bisphosphate c ⇌ Glycerone phosphate c + D Erythrose4 phosphate c in the cytosol. Sedoheptulose 1,7-bisphosphate D-glyceraldehyde-3-phosphate-lyase (EC 4.1.2.13), encoded by GenBank_fructose__1,6__bisphosphate_aldolase,_class_II_Clo1313_1875.

Genes: GenBank_sugar__phosphate_isomerase,_RpiB/LacA/LacB_family_Clo1313_0184, GenBank_ribulose__phosphate_3__epimerase_Clo1313_1661, GenBank_Transketolase_domain__containing_protein_Clo1313_0074, GenBank_Transketolase_domain__containing_protein_Clo1313_0075, GenBank_Transketolase_domain__containing_protein_Clo1313_0295, GenBank_Transketolase_central_region_Clo1313_0296, GenBank_fructose__1,6__bisphosphate_aldolase,_class_II_Clo1313_1875